De Novo Triacylglycerol Biosynthesis TG(16:1(9Z)/18:0/18:1(11Z)) (SMP0074248, PW075264)

Organism: Bos taurus
Category: Metabolic

Description
A triglyceride (TG, triacylglycerol, TAG, or triacylglyceride) is an ester derived from glycerol and three fatty acids. Triglycerides are the main constituents of body fat in humans and other animals, as well as vegetable fat. They are also present in the blood to enable the bidirectional transference of adipose fat and blood glucose from the liver, and are a major component of human skin oils (Wikipedia). De novo biosynthesis of triglycerides is also known as the phosphatidic acid pathway, and it is mainly associated with the liver and adipose tissue. All membrane-localized enzymes are coloured dark green in the image. First, dihydroxyacetone phosphate (or glycerone phosphate) from glycolysis is used by the cytosolic enzyme glycerol-3-phosphate dehydrogenase [NAD(+)] to synthesize sn-glycerol 3-phosphate. Second, the mitochondrial outer membrane enzyme glycerol-3-phosphate acyltransferase esterifies an acyl-group to the sn-1 position of sn-glycerol 3-phosphate to form 1-acyl-sn-glycerol 3-phosphate (lysophosphatidic acid or LPA). The next three steps are localized to the endoplasmic reticulum membrane. The enzyme 1-acyl-sn-glycerol-3-phosphate acyltransferase converts LPA into phosphatidic acid (1,2-diacyl-sn-glycerol 3-phosphate) by esterifying an acyl-group to the sn-2 position of the glycerol backbone. Next, magnesium-dependent phosphatidate phosphatase catalyzes the conversion of phosphatidic acid into diacylglycerol. Last, the enzyme diacylglycerol O-acyltransferase synthesizes triacylglycerol from diacylglycerol and a fatty acyl-CoA.

Reactions
1. NADH + Dihydroxyacetone phosphate + Hydrogen Ion => NAD + Glycerol 3-phosphate; catalysed by Glycerol-3-phosphate dehydrogenase [NAD(+)], cytoplasmic (GPD1)
2. Palmitoleyl-CoA + Glycerol 3-phosphate => Coenzyme A + LPA(16:1(9Z)/0:0); catalysed by Dihydroxyacetone phosphate acyltransferase (GNPAT)
3. Transport: LPA(16:1(9Z)/0:0) [Mitochondrial Outer Membrane] => LPA(16:1(9Z)/0:0) [Endoplasmic Reticulum Membrane]
4. Stearoyl-CoA + LPA(16:1(9Z)/0:0) => Coenzyme A + PA(16:1(9Z)/18:0); catalysed by 1-acyl-sn-glycerol-3-phosphate acyltransferase alpha (AGPAT1)
5. PA(16:1(9Z)/18:0) + Water => Phosphate + DG(16:1(9Z)/18:0/0:0); catalysed by Lipin 1 (LPIN1)
6. DG(16:1(9Z)/18:0/0:0) + cis-Vaccenoyl-CoA => Coenzyme A + TG(16:1(9Z)/18:0/18:1(11Z))[iso6]; catalysed by Diacylglycerol O-acyltransferase 1 (DGAT1)

Linked pathways
Glycolysis via Dihydroxyacetone phosphate

Proteins
Glycerol-3-phosphate dehydrogenase [NAD(+)], cytoplasmic (GPD1, Q5EA88); Dihydroxyacetone phosphate acyltransferase (GNPAT, A4IF87); Lipin 1 (LPIN1, E1BPE8); Diacylglycerol O-acyltransferase 1 (DGAT1, Q8MK44); 1-acyl-sn-glycerol-3-phosphate acyltransferase alpha (AGPAT1, Q95JH2)

Metabolites
Coenzyme A; DG(16:1(9Z)/18:0/0:0); Dihydroxyacetone phosphate; Glycerol 3-phosphate; Hydrogen Ion; LPA(16:1(9Z)/0:0); NAD; NADH; PA(16:1(9Z)/18:0); Palmitoleyl-CoA; Phosphate; Stearoyl-CoA; TG(16:1(9Z)/18:0/18:1(11Z))[iso6]; Water; cis-Vaccenoyl-CoA